Purine metabolism - Limnohabitans sp. TEGF004
KEGG pathway limt00230
Organism: Limnohabitans sp. TEGF004 (Prokaryotes > Bacteria > Betaproteobacteria > Limnohabitans)
Genes are placed on KEGG's reference pathway by orthology. The organism may not use every step.
Only part of this genome's gene assignments is listed here.
Class: Metabolism > Nucleotide metabolism

Guanine ribonucleotide biosynthesis, IMP => GDP,GTP (module M00050, complete in this genome)
1. IMP => Xanthosine 5'-phosphate. IMP + NAD+ + H2O <=> Xanthosine 5'-phosphate + NADH + H+ (R01130, EC 1.1.1.205). Catalysed by IMP dehydrogenase: guaB (LTEGF4_11880).
2. Xanthosine 5'-phosphate => GMP. ATP + Xanthosine 5'-phosphate + Ammonia <=> AMP + Diphosphate + GMP (R01230, EC 6.3.5.2). Catalysed by GMP synthase (glutamine-hydrolysing): guaA (LTEGF4_11890). Alternatively: ATP + Xanthosine 5'-phosphate + L-Glutamine + H2O <=> AMP + Diphosphate + GMP + L-Glutamate (R01231, EC 6.3.5.2). Catalysed by GMP synthase (glutamine-hydrolysing): guaA.
3. GMP <=> GDP. ATP + GMP <=> ADP + GDP (R00332, EC 2.7.4.8). Catalysed by guanylate kinase: gmk (LTEGF4_18630).
4. GDP <=> GTP. ATP + GDP <=> ADP + GTP (R00330, EC 2.7.4.6). Catalysed by nucleoside-diphosphate kinase: ndk (LTEGF4_11270).

De novo purine biosynthesis, PRPP + glutamine => IMP (module M00048, partly present)
1. 5-Phospho-alpha-D-ribose 1-diphosphate + L-Glutamine => 5-Phosphoribosylamine. 5-Phosphoribosylamine + Diphosphate + L-Glutamate <=> L-Glutamine + 5-Phospho-alpha-D-ribose 1-diphosphate + H2O (R01072, EC 2.4.2.14). Catalysed by amidophosphoribosyltransferase: purF (LTEGF4_06330).
2. 5-Phosphoribosylamine => 5'-Phosphoribosylglycinamide. ATP + 5-Phosphoribosylamine + Glycine <=> ADP + Orthophosphate + 5'-Phosphoribosylglycinamide (R04144, EC 6.3.4.13). Catalysed by phosphoribosylamine---glycine ligase: purD (LTEGF4_12910).
3. 5'-Phosphoribosylglycinamide => 5'-Phosphoribosyl-N-formylglycinamide. 10-Formyltetrahydrofolate + 5'-Phosphoribosylglycinamide <=> Tetrahydrofolate + 5'-Phosphoribosyl-N-formylglycinamide (R04325, EC 2.1.2.2). Catalysed by phosphoribosylglycinamide formyltransferase 1: purN (LTEGF4_20790).
4. 5'-Phosphoribosyl-N-formylglycinamide => 2-(Formamido)-N1-(5'-phosphoribosyl)acetamidine. ATP + 5'-Phosphoribosyl-N-formylglycinamide + L-Glutamine + H2O <=> ADP + Orthophosphate + 2-(Formamido)-N1-(5'-phosphoribosyl)acetamidine + L-Glutamate (R04463, EC 6.3.5.3). Catalysed by phosphoribosylformylglycinamidine synthase: purL (LTEGF4_12300).
5. 2-(Formamido)-N1-(5'-phosphoribosyl)acetamidine => Aminoimidazole ribotide. ATP + 2-(Formamido)-N1-(5'-phosphoribosyl)acetamidine <=> ADP + Orthophosphate + Aminoimidazole ribotide (R04208, EC 6.3.3.1). Catalysed by phosphoribosylformylglycinamidine cyclo-ligase: purM (LTEGF4_18340).
6. Aminoimidazole ribotide => 5-Carboxyamino-1-(5-phospho-D-ribosyl)imidazole. ATP + Aminoimidazole ribotide + HCO3- <=> ADP + Orthophosphate + 5-Carboxyamino-1-(5-phospho-D-ribosyl)imidazole (R07404, EC 6.3.4.18). Catalysed by 5-(carboxyamino)imidazole ribonucleotide synthase: purK (LTEGF4_24360).
7. 5-Carboxyamino-1-(5-phospho-D-ribosyl)imidazole <=> 1-(5-Phospho-D-ribosyl)-5-amino-4-imidazolecarboxylate. Reaction R07405.
8. 1-(5-Phospho-D-ribosyl)-5-amino-4-imidazolecarboxylate <=> 1-(5'-Phosphoribosyl)-5-amino-4-(N-succinocarboxamide)-imidazole. ATP + 1-(5-Phospho-D-ribosyl)-5-amino-4-imidazolecarboxylate + L-Aspartate <=> ADP + Orthophosphate + 1-(5'-Phosphoribosyl)-5-amino-4-(N-succinocarboxamide)-imidazole (R04591, EC 6.3.2.6). Catalysed by phosphoribosylaminoimidazole-succinocarboxamide synthase: purC (LTEGF4_24390).
9. 1-(5'-Phosphoribosyl)-5-amino-4-(N-succinocarboxamide)-imidazole <=> 1-(5'-Phosphoribosyl)-5-amino-4-imidazolecarboxamide. Reaction R04559.
10. 1-(5'-Phosphoribosyl)-5-amino-4-imidazolecarboxamide => 1-(5'-Phosphoribosyl)-5-formamido-4-imidazolecarboxamide. 10-Formyltetrahydrofolate + 1-(5'-Phosphoribosyl)-5-amino-4-imidazolecarboxamide <=> Tetrahydrofolate + 1-(5'-Phosphoribosyl)-5-formamido-4-imidazolecarboxamide (R04560, EC 2.1.2.3). Catalysed by phosphoribosylaminoimidazolecarboxamide formyltransferase / IMP cyclohydrolase: purH (LTEGF4_19930).
11. 1-(5'-Phosphoribosyl)-5-formamido-4-imidazolecarboxamide <=> IMP. IMP + H2O <=> 1-(5'-Phosphoribosyl)-5-formamido-4-imidazolecarboxamide (R01127, EC 3.5.4.10). Catalysed by phosphoribosylaminoimidazolecarboxamide formyltransferase / IMP cyclohydrolase: purH.

Deoxyribonucleotide biosynthesis, ADP/GDP/CDP/UDP => dATP/dGTP/dCTP/dUTP (module M00053, partly present)
1. ADP => dADP. dADP + Thioredoxin disulfide + H2O <=> Thioredoxin + ADP (R02017, EC 1.17.4.1). Catalysed by ribonucleoside-diphosphate reductase beta chain: nrdB (LTEGF4_04010).
2. dADP <=> dATP. ATP + dADP <=> ADP + dATP (R01137, EC 2.7.4.6). Catalysed by nucleoside-diphosphate kinase: ndk.
3. New starting compound: GDP => dGDP. dGDP + Thioredoxin disulfide + H2O <=> GDP + Thioredoxin (R02019, EC 1.17.4.1). Catalysed by ribonucleoside-diphosphate reductase beta chain: nrdB.
4. dGDP <=> dGTP. ATP + dGDP <=> ADP + dGTP (R01857, EC 2.7.4.6). Catalysed by nucleoside-diphosphate kinase: ndk.
5. New starting compound: CDP => dCDP. dCDP + Thioredoxin disulfide + H2O <=> Thioredoxin + CDP (R02024, EC 1.17.4.1). Catalysed by ribonucleoside-diphosphate reductase beta chain: nrdB.
6. dCDP => dCTP. ATP + dCDP <=> ADP + dCTP (R02326, EC 2.7.4.6). Catalysed by nucleoside-diphosphate kinase: ndk.
7. New starting compound: UDP => dUDP. dUDP + Thioredoxin disulfide + H2O <=> Thioredoxin + UDP (R02018, EC 1.17.4.1). Catalysed by ribonucleoside-diphosphate reductase beta chain: nrdB.
8. dUDP => dUTP. ATP + dUDP <=> ADP + dUTP (R02331, EC 2.7.4.6). Catalysed by nucleoside-diphosphate kinase: ndk.

Adenine ribonucleotide biosynthesis, IMP => ADP,ATP (module M00049, partly present)
1. IMP => N6-(1,2-Dicarboxyethyl)-AMP. GTP + IMP + L-Aspartate <=> GDP + Orthophosphate + N6-(1,2-Dicarboxyethyl)-AMP (R01135, EC 6.3.4.4). Catalysed by adenylosuccinate synthase: purA (LTEGF4_11420).
2. N6-(1,2-Dicarboxyethyl)-AMP => AMP. Reaction R01083.
3. AMP <=> ADP. Reaction R00127 or R00333.
4. ADP <=> ATP. ATP + NDP <=> ADP + Nucleoside triphosphate (R00331, EC 2.7.4.6). Catalysed by nucleoside-diphosphate kinase: ndk.

Further reactions
  IMP => Inosine. IMP + H2O <=> Inosine + Orthophosphate (R01126, EC 3.1.3.5). Catalysed by 5'/3'-nucleotidase: surE (LTEGF4_08590).
  AMP => Adenosine. AMP + H2O <=> Adenosine + Orthophosphate (R00183, EC 3.1.3.5). Catalysed by 5'/3'-nucleotidase: surE.
  5-Hydroxyisourate => 5-Hydroxy-2-oxo-4-ureido-2,5-dihydro-1H-imidazole-5-carboxylate. 5-Hydroxyisourate + H2O <=> 5-Hydroxy-2-oxo-4-ureido-2,5-dihydro-1H-imidazole-5-carboxylate (R06601, EC 3.5.2.17). Catalysed by 5-hydroxyisourate hydrolase: LTEGF4_05650.
  GMP => Guanosine. GMP + H2O <=> Guanosine + Orthophosphate (R01227, EC 3.1.3.5). Catalysed by 5'/3'-nucleotidase: surE.
  D-Ribose 5-phosphate => 5-Phospho-alpha-D-ribose 1-diphosphate. ATP + D-Ribose 5-phosphate <=> AMP + 5-Phospho-alpha-D-ribose 1-diphosphate (R01049, EC 2.7.6.1). Catalysed by ribose-phosphate pyrophosphokinase: prsA (LTEGF4_18890).
  AMP => Adenine. AMP + H2O <=> Adenine + D-Ribose 5-phosphate (R00182, EC 3.2.2.4). Catalysed by AMP nucleosidase: amn (LTEGF4_02350).
  Adenine => Hypoxanthine. Adenine + H2O <=> Hypoxanthine + Ammonia (R01244, EC 3.5.4.2). Catalysed by adenine deaminase: add (LTEGF4_06000).
  dAMP <=> Deoxyadenosine. dAMP + H2O <=> Deoxyadenosine + Orthophosphate (R02088, EC 3.1.3.5). Catalysed by 5'/3'-nucleotidase: surE.
  Adenosine <=> AMP. ATP + Adenosine <=> ADP + AMP (R00185, EC 2.7.1.20). Catalysed by adenosine kinase: LTEGF4_03980.
  Xanthosine 5'-phosphate => Xanthosine. Xanthosine 5'-phosphate + H2O <=> Xanthosine + Orthophosphate (R02719, EC 3.1.3.5). Catalysed by 5'/3'-nucleotidase: surE.
  Urea => HCO3- + Ammonia. Urea + 2 H2O <=> HCO3- + 2 Ammonia (R13420, EC 3.5.1.5). Catalysed by urease subunit alpha: ureC (LTEGF4_00990); urease subunit beta: ureB (LTEGF4_00980); urease subunit gamma: ureA (LTEGF4_00960).
  P1,P4-Bis(5'-adenosyl)tetraphosphate => ADP. P1,P4-Bis(5'-adenosyl)tetraphosphate + H2O <=> 2 ADP (R00125, EC 3.6.1.41). Catalysed by bis(5'-nucleosyl)-tetraphosphatase (symmetrical): apaH (LTEGF4_06080).
  GMP => IMP. IMP + Ammonia + NADP+ <=> GMP + NADPH + H+ (R01134, EC 1.7.1.7). Catalysed by GMP reductase: guaC (LTEGF4_18050).
  dGMP <=> Deoxyguanosine. dGMP + H2O <=> Deoxyguanosine + Orthophosphate (R01968, EC 3.1.3.5). Catalysed by 5'/3'-nucleotidase: surE.
  dGMP <=> dGDP. ATP + dGMP <=> ADP + dGDP (R02090, EC 2.7.4.8). Catalysed by guanylate kinase: gmk.
  dZMP => dZDP. dZMP + ATP <=> dZDP + ADP (R12852, EC 2.7.4.8). Catalysed by guanylate kinase: gmk.
  dZDP => dZTP. dZDP + ATP <=> dZTP + ADP (R12853, EC 2.7.4.6). Catalysed by nucleoside-diphosphate kinase: ndk.
  GTP => Guanosine 3'-diphosphate 5'-triphosphate. ATP + GTP <=> AMP + Guanosine 3'-diphosphate 5'-triphosphate (R00429, EC 2.7.6.5). Catalysed by GTP pyrophosphokinase: relA (LTEGF4_10040); GTP diphosphokinase / guanosine-3',5'-bis(diphosphate) 3'-diphosphatase: LTEGF4_18650.
  Guanosine 3'-diphosphate 5'-triphosphate <=> Guanosine 3',5'-bis(diphosphate). Guanosine 3'-diphosphate 5'-triphosphate + H2O <=> Guanosine 3',5'-bis(diphosphate) + Orthophosphate (R03409, EC 3.6.1.11, 3.6.1.40). Catalysed by exopolyphosphatase / guanosine-5'-triphosphate,3'-diphosphate pyrophosphatase: ppx (LTEGF4_14210).
  Guanosine 3',5'-bis(diphosphate) <=> GDP. Guanosine 3',5'-bis(diphosphate) + H2O <=> GDP + Diphosphate (R00336, EC 3.1.7.2). Catalysed by GTP diphosphokinase / guanosine-3',5'-bis(diphosphate) 3'-diphosphatase: LTEGF4_18650.
  IDP <=> ITP. ATP + IDP <=> ADP + ITP (R00722, EC 2.7.4.6). Catalysed by nucleoside-diphosphate kinase: ndk.
  alpha-D-Ribose 1-phosphate <=> D-Ribose 5-phosphate (R01057, EC 5.4.2.2). Catalysed by phosphomannomutase / phosphoglucomutase: pgm (LTEGF4_06420).
  dIDP <=> dITP. ATP + dIDP <=> ADP + dITP (R03530, EC 2.7.4.6). Catalysed by nucleoside-diphosphate kinase: ndk.
  3'-AMP => Adenosine. 3'-AMP + H2O <=> Adenosine + Orthophosphate (R01562, EC 3.1.3.6). Catalysed by 5'/3'-nucleotidase: surE.
  Guanosine 3'-phosphate => Guanosine. Guanosine 3'-phosphate + H2O <=> Guanosine + Orthophosphate (R02148, EC 3.1.3.6). Catalysed by 5'/3'-nucleotidase: surE.
  Sulfate => Adenylyl sulfate. ATP + Sulfate <=> Diphosphate + Adenylyl sulfate (R00529, EC 2.7.7.4). Catalysed by sulfate adenylyltransferase subunit 1: cysN-2 (LTEGF4_14770); sulfate adenylyltransferase subunit 2: cysD_1 (LTEGF4_14760).

Modules complete in this genome
  Guanine ribonucleotide biosynthesis, IMP => GDP,GTP (M00050)
  PRPP biosynthesis, ribose-5P => PRPP (M00005)
